Organism: Bos taurus
Category: Metabolic

Reactions:
1. NADH + Dihydroxyacetone phosphate + Hydrogen Ion => NAD + Glycerol 3-phosphate; enzyme: Glycerol-3-phosphate dehydrogenase [NAD(+)], cytoplasmic (GPD1)
2. Linoleoyl-CoA + Glycerol 3-phosphate => Coenzyme A + LPA(18:2(9Z,12Z)/0:0); enzyme: Dihydroxyacetone phosphate acyltransferase (GNPAT)
3. Transport: LPA(18:2(9Z,12Z)/0:0) [Mitochondrial Outer Membrane] => LPA(18:2(9Z,12Z)/0:0) [Endoplasmic Reticulum Membrane]
4. alpha-Linolenoyl-CoA + LPA(18:2(9Z,12Z)/0:0) => Coenzyme A + PA(18:2(9Z,12Z)/18:3(9Z,12Z,15Z)); enzyme: 1-acyl-sn-glycerol-3-phosphate acyltransferase alpha (AGPAT1)
5. PA(18:2(9Z,12Z)/18:3(9Z,12Z,15Z)) + Water => DG(18:2(9Z,12Z)/18:3(9Z,12Z,15Z)/0:0) + Phosphate; enzyme: Lipin 1 (LPIN1)
6. DG(18:2(9Z,12Z)/18:3(9Z,12Z,15Z)/0:0) + Arachidonyl-CoA => Coenzyme A + TG(18:2(9Z,12Z)/18:3(9Z,12Z,15Z)/20:4(5Z,8Z,11Z,14Z)); enzyme: Diacylglycerol O-acyltransferase 1 (DGAT1)

Linked pathways:
Glycolysis via Dihydroxyacetone phosphate

Proteins:
Glycerol-3-phosphate dehydrogenase [NAD(+)], cytoplasmic (GPD1, Q5EA88); Dihydroxyacetone phosphate acyltransferase (GNPAT, A4IF87); Lipin 1 (LPIN1, E1BPE8); Diacylglycerol O-acyltransferase 1 (DGAT1, Q8MK44); 1-acyl-sn-glycerol-3-phosphate acyltransferase alpha (AGPAT1, Q95JH2)

Metabolites:
Arachidonyl-CoA; Coenzyme A; DG(18:2(9Z,12Z)/18:3(9Z,12Z,15Z)/0:0); Dihydroxyacetone phosphate; Glycerol 3-phosphate; Hydrogen Ion; LPA(18:2(9Z,12Z)/0:0); Linoleoyl-CoA; NAD; NADH; PA(18:2(9Z,12Z)/18:3(9Z,12Z,15Z)); Phosphate; TG(18:2(9Z,12Z)/18:3(9Z,12Z,15Z)/20:4(5Z,8Z,11Z,14Z)); Water; alpha-Linolenoyl-CoA

Summary:
A triglyceride (TG, triacylglycerol, TAG, or triacylglyceride) is an ester derived from glycerol and three fatty acids. Triglycerides are the main constituents of body fat in humans and other animals, as well as vegetable fat. They are also present in the blood to enable the bidirectional transference of adipose fat and blood glucose from the liver, and are a major component of human skin oils (Wikipedia). De novo biosynthesis of triglycerides is also known as the phosphatidic acid pathway, and it is mainly associated with the liver and adipose tissue. All membrane-localized enzymes are coloured dark green in the image. First, dihydroxyacetone phosphate (or glycerone phosphate) from glycolysis is used by the cytosolic enzyme glycerol-3-phosphate dehydrogenase [NAD(+)] to synthesize sn-glycerol 3-phosphate. Second, the mitochondrial outer membrane enzyme glycerol-3-phosphate acyltransferase esterifies an acyl-group to the sn-1 position of sn-glycerol 3-phosphate to form 1-acyl-sn-glycerol 3-phosphate (lysophosphatidic acid or LPA). The next three steps are localized to the endoplasmic reticulum membrane. The enzyme 1-acyl-sn-glycerol-3-phosphate acyltransferase converts LPA into phosphatidic acid (1,2-diacyl-sn-glycerol 3-phosphate) by esterifying an acyl-group to the sn-2 position of the glycerol backbone. Next, magnesium-dependent phosphatidate phosphatase catalyzes the conversion of phosphatidic acid into diacylglycerol. Last, the enzyme diacylglycerol O-acyltransferase synthesizes triacylglycerol from diacylglycerol and a fatty acyl-CoA.

Pathway: De Novo Triacylglycerol Biosynthesis TG(18:2(9Z,12Z)/18:3(9Z,12Z,15Z)/20:4(5Z,8Z,11Z,14Z)) (SMP0075428, PW076444)